A KEGG organism pathway
Organism: Acinetobacter baumannii BJAB0868 (Prokaryotes > Bacteria > other Gammaproteobacteria > Acinetobacter)
The steps and any description are KEGG's general ones. This genome's genes are matched to them by orthology.
Only part of this genome's gene assignments is listed here.

Interactions and regulation (reference wiring, genes placed by orthology):
  Orthophosphate is linked to BJAB0868_03624 [phoR] (relation type not given).
  Potassium cation is linked to BJAB0868_03475 [envZ] (relation type not given).
  L-Noradrenaline/L-Adrenaline activates BJAB0868_02968 [qseC].
  Potassium cation activates BJAB0868_02377 [kdpD].
  Nitrogen is linked to BJAB0868_02237 [glnL] (relation type not given).
  BJAB0868_00305 [pilS] activates BJAB0868_00304 [pilR] by phosphorylation.
  L-Noradrenaline/L-Adrenaline is linked to BJAB0868_02968 [qseC] (relation type not given).

Genes:
  BJAB0868_00181: Malic enzyme [K00027; EC 1.1.1.38]
  BJAB0868_01588: Cytochrome bd-type quinol oxidase, subunit 1 [K00425; EC 7.1.1.7]
  BJAB0868_02175: Cytochrome bd-type quinol oxidase, subunit 1 [K00425; EC 7.1.1.7]
  BJAB0868_01587: Cytochrome bd-type quinol oxidase, subunit 2 [K00426; EC 7.1.1.7]
  BJAB0868_02176: Cytochrome bd-type quinol oxidase, subunit 2 [K00426; EC 7.1.1.7]
  BJAB0868_01890: Acetyl-CoA acetyltransferase [K00626; EC 2.3.1.9]
  BJAB0868_02294: Acetyl-CoA acetyltransferase [K00626; EC 2.3.1.9]
  BJAB0868_03137: Acetyl-CoA acetyltransferase [K00626; EC 2.3.1.9]
  BJAB0868_03147: Acetyl-CoA acetyltransferase [K00626; EC 2.3.1.9]
  BJAB0868_01628: UTP:GlnB (protein PII) uridylyltransferase [K00990; EC 2.7.7.59]
  BJAB0868_02895: Phosphodiesterase/alkaline phosphatase D [K01113; EC 3.1.3.1]
  BJAB0868_01072: Glutaminase [K01425; EC 3.5.1.2]
  BJAB0868_02380: K+-transporting ATPase, A chain [K01546]
  BJAB0868_02379: High-affinity K+ transport system, ATPase chain B [K01547; EC 7.2.2.6]
  BJAB0868_02737: UDP-N-acetylglucosamine 2-epimerase [K01791; EC 5.1.3.14]
  BJAB0868_02589: Glutamine synthetase [K01915; EC 6.3.1.2]
  BJAB0868_00091: Periplasmic protein involved in polysaccharide export [K01991]
  BJAB0868_02693: ABC-type phosphate transport system, periplasmic component [K02040]
  BJAB0868_01891: Short chain fatty acids transporter [K02106]
  BJAB0868_00016: ATPase involved in DNA replication initiation [K02313]
  BJAB0868_00304: Response regulator containing CheY-like receiver, AAA-type ATPase, and DNA-binding domains [K02667]
  BJAB0868_00305: Signal transduction histidine kinase [K02668; EC 2.7.13.3]
  BJAB0868_02770: Trypsin-like serine protease, typically periplasmic, containing C-terminal PDZ domain [K04771; EC 3.4.21.107]
  BJAB0868_01620: L-asparaginase/archaeal Glu-tRNAGln amidotransferase subunit D [K05597; EC 3.5.1.38]
  BJAB0868_03599: Transthyretin-like protein [K07127; EC 3.5.2.17]
  BJAB0868_01667: P pilus assembly protein, porin PapC [K07347]
  BJAB0868_01939: P pilus assembly protein, porin PapC [K07347]
  BJAB0868_02455: P pilus assembly protein, porin PapC [K07347]
  BJAB0868_03624: Signal transduction histidine kinase [K07636; EC 2.7.13.3]
  BJAB0868_03475: Signal transduction histidine kinase [K07638; EC 2.7.13.3]
  BJAB0868_00764: Signal transduction histidine kinase [K07639; EC 2.7.13.3]
  BJAB0868_03179: Signal transduction histidine kinase [K07642; EC 2.7.13.3]
  BJAB0868_02968: Signal transduction histidine kinase [K07645; EC 2.7.13.3]
  BJAB0868_02377: Osmosensitive K+ channel histidine kinase [K07646; EC 2.7.13.3]
  BJAB0868_00630: Signal transduction histidine kinase [K07678; EC 2.7.13.3]
  BJAB0868_02237: Signal transduction histidine kinase, nitrogen specific [K07708; EC 2.7.13.3]
  BJAB0868_00329: putative signal transduction protein with a C-terminal ATPase domain [K08082; EC 2.7.13.3]
  BJAB0868_01647: ABC-type amino acid transport/signal transduction systems, periplasmic component/domain protein [K10001]
  BJAB0868_01649: ABC-type amino acid transport system, permease component [K10002]
  BJAB0868_01648: ABC-type amino acid transport system, permease component [K10003]
  BJAB0868_01650: ABC-type polar amino acid transport system, ATPase component [K10004; EC 7.4.2.1]
  BJAB0868_01045: Na+/H+-dicarboxylate symporter [K11103]
  BJAB0868_02436: Na+/H+-dicarboxylate symporter [K11103]
  BJAB0868_02517: Na+/H+-dicarboxylate symporter [K11103]
  BJAB0868_00325: Outer membrane protein [K12340]
  BJAB0868_02832: Outer membrane protein [K12340]
  BJAB0868_00152: N-acyl-L-homoserine lactone synthetase [K13061; EC 2.3.1.184]
  BJAB0868_00088: ATPases involved in chromosome partitioning [K16692; EC 2.7.10.3]
  BJAB0868_01093: Outer membrane receptor for ferrienterochelin and colicins [K19611]
  BJAB0868_00089: Protein-tyrosine-phosphatase [K25307; EC 3.1.3.48]
  BJAB0868_02283: Protein-tyrosine-phosphatase [K25307; EC 3.1.3.48]

This pathway is Two-component system - Acinetobacter baumannii BJAB0868.
KEGG pathway abaj02020
Class: Environmental Information Processing > Signal transduction
